One subsystem of Model Exported from COBRA Toolbox (emilpaulitz/PCM), a genome-scale metabolic model of an organism or community that the file does not name: 16 reactions and 5 genes.

- 2 6,7-Dimethyl-8-(D-ribityl)lumazine → Riboflavin + 5-Amino-6-(1-D-ribitylamino)uracil in the chloroplast. riboflavin synthase; 2.5.1.9, encoded by ATCol_0_2G26510.
- Adenosine 5-triphosphate + H+, proton + Riboflavin → Adenosine 5-diphosphate + FMN; Riboflavin-5-phosphate in the chloroplast. riboflavin kinase; 2.7.1.26, no gene assigned.
- Adenosine 5-triphosphate + FMN; Riboflavin-5-phosphate + H+, proton → Diphosphate, Pyrophosphate + FAD; Flavin adenine dinucleotide in the chloroplast. FAD synthase; 2.7.7.2, no gene assigned.
- H2O, water + FAD; Flavin adenine dinucleotide → Adenosine 5-monophosphate + FMN; Riboflavin-5-phosphate + 2 H+, proton in the chloroplast. FAD nucleotidohydrolase; 3.6.1.18, encoded by ATCol_0_2G46420.
- NADPH + FMN; Riboflavin-5-phosphate + H+, proton → NADP+ + Reduced FMN in the chloroplast. FMNH2:NADP+ oxidoreductase (reversible), no gene assigned. Evidence and GPR from Uniprot or BRENDA
- NADP+ + Reduced FMN → NADPH + FMN; Riboflavin-5-phosphate + H+, proton in the chloroplast. FMNH2:NADP+ oxidoreductase, no gene assigned. Evidence and GPR from Uniprot or BRENDA
- 2 Orthophosphate + Formate + H+, proton + 2,5-Diamino-6-(5-phospho-D-ribosylamino)pyrimidin-4(3H)-one → 4 H2O, water + Guanosine triphosphate in the chloroplast. GTP 7,8-8,9-dihydrolase (diphosphate-forming) (reversible) (EC 3.5.4.25), encoded by ATCol_0_5G61230.
- 4 H2O, water + Guanosine triphosphate → 2 Orthophosphate + Formate + H+, proton + 2,5-Diamino-6-(5-phospho-D-ribosylamino)pyrimidin-4(3H)-one in the chloroplast. GTP 7,8-8,9-dihydrolase (diphosphate-forming) (EC 3.5.4.25), encoded by ATCol_0_5G61230.
- NADPH + H+, proton + 5-Amino-6-(5'-phosphoribosylamino)uracil → NADP+ + 5-Amino-6-(5'-phospho-D-ribitylamino)uracil in the chloroplast. aminodioxyphosphoribosylaminopyrimidine reductase; 1.1.1.193, encoded by ATCol_0_4G32380.
- H2O, water + 5-Amino-6-(5'-phospho-D-ribitylamino)uracil → Orthophosphate + 2 H+, proton + 5-Amino-6-(1-D-ribitylamino)uracil in the chloroplast. 5-amino-6-(5-phospho-D-ribitylamino)uracil phosphohydrolase (EC 3.1.3.104), encoded by ATCol_0_4G23130.
- H2O, water + H+, proton + 2,5-Diamino-6-(5-phospho-D-ribosylamino)pyrimidin-4(3H)-one → 5-Amino-6-(5'-phosphoribosylamino)uracil + Ammonia in the chloroplast. diaminohydroxyphosphoribosylaminopyrimidine deaminase; 3.5.4.26, encoded by ATCol_0_4G32380.
- 2 H2O, water + Orthophosphate + 2 H+, proton + 6,7-Dimethyl-8-(D-ribityl)lumazine → 5-Amino-6-(1-D-ribitylamino)uracil + L-3,4-Dihydroxybutan-2-one 4-phosphate in the chloroplast. lumazine synthase; 2.5.1.78 (reversible), no gene assigned.
- 5-Amino-6-(1-D-ribitylamino)uracil + L-3,4-Dihydroxybutan-2-one 4-phosphate → 2 H2O, water + Orthophosphate + 2 H+, proton + 6,7-Dimethyl-8-(D-ribityl)lumazine in the chloroplast. lumazine synthase; 2.5.1.78, no gene assigned.
- Orthophosphate + 2 H+, proton + 5-Amino-6-(1-D-ribitylamino)uracil → H2O, water + 5-Amino-6-(5'-phospho-D-ribitylamino)uracil in the chloroplast. 5-amino-6-(5-phospho-D-ribitylamino)uracil phosphohydrolase (reversible) (EC 3.1.3.104), encoded by ATCol_0_4G23130.
- H+, proton + Ribulose 5-phosphate → Formate + L-3,4-Dihydroxybutan-2-one 4-phosphate in the chloroplast. D-ribulose 5-phosphate formate-lyase (L-3,4-dihydroxybutan-2-one 4-phosphate-forming) (EC 4.1.99.12), encoded by ATCol_0_5G61230.
- Riboflavin [chloroplast] → Riboflavin [cytosol]. riboflavin transporter, no gene assigned. Riboflavin produced in chloroplasts and metabolized in plastid, cytosol, mitochondrion according to Sandoval et al 2008 ( 10.1074/jbc.M803416200 )

Subsystem: Riboflavin metabolism